Path2Models BMID000000140611: Reactions with no subsystem (part 2 of 4)
Organism: Thiomicrospira crunogena (strain XCL-2)
541 reactions and 325 genes.

- NADPH + a 3-oxo-behenoyl-[acp] <=> NADP(+) + a (R)-3-hydroxybehenoyl-[acp] in the intracellular. MNXR24442_i (EC 1.1.1.100), encoded by MetaCyc_GHE8_724_MONOMER.
- H2O + a trans-docos-2-enoyl-[acp] <=> a (R)-3-hydroxybehenoyl-[acp] in the intracellular. MNXR24505_i (EC 4.2.1.-), no gene assigned.
- H(+) + a cis,cis-delta5,23-3-oxo-C42:2-[acp] + NADPH <=> a cis,cis-delta5,23-3-hydroxyC42:2-[acp] + NADP(+) in the intracellular. MNXR64024_i (EC 1.1.1.100), encoded by MetaCyc_GHE8_724_MONOMER.
- H(+) + a cis,cis-delta15,33-3-oxo-C52:2-[acp] + NADPH <=> a cis,cis-delta15,33-3-hydroxy C52:2-[acp] + NADP(+) in the intracellular. MNXR64017_i (EC 1.1.1.100), encoded by MetaCyc_GHE8_724_MONOMER.
- H(+) + a 3-oxo-stearoyl-[acp] + NADPH <=> a (R)-3-hydroxystearoyl-[acp] + NADP(+) in the intracellular. MNXR23932_i (EC 1.1.1.100), encoded by MetaCyc_GHE8_724_MONOMER.
- a trans-octadec-2-enoyl-[acp] + H2O <=> a (R)-3-hydroxystearoyl-[acp] in the intracellular. MNXR23933_i (EC 4.2.1.59), no gene assigned.
- H(+) + a cis-delta5-3-oxo-C24:1-[acp] + NADPH <=> a cis-delta5-3-hydroxyC24:1-[acp] + NADP(+) in the intracellular. MNXR64080_i (EC 1.1.1.100), encoded by MetaCyc_GHE8_724_MONOMER.
- H(+) + a cis,cis-delta7,25-3-oxo-C44:2-[acp] + NADPH <=> a cis,cis-delta7,25-3-hydroxyC44:2-[acp] + NADP(+) in the intracellular. MNXR64056_i (EC 1.1.1.100), encoded by MetaCyc_GHE8_724_MONOMER.
- H(+) + NADPH + a 3-oxo-docosapentaenoyl [acp] <=> NADP(+) + 3R-hydroxy-docosapentaenoyl [acp] in the intracellular. MNXR62742_i (EC 1.1.1.100), encoded by MetaCyc_GHE8_724_MONOMER.
- H(+) + a 3-oxo-cis-Δ9-hexadecenoyl-[acp] + NADPH <=> a 3R-hydroxy cis Δ9-hexadecenoyl-[acp] + NADP(+) in the intracellular. MNXR20969_i (EC 1.1.1.100), encoded by MetaCyc_GHE8_724_MONOMER.
- a 3R-hydroxy cis Δ9-hexadecenoyl-[acp] <=> a trans-Δ3-cis-Δ9-hexadecenoyl-[acp] + H2O in the intracellular. MNXR20970_i (EC 4.2.1.59), no gene assigned.
- H(+) + NADPH + a 3-oxo-hexanoyl-[acp] <=> an (R)-3-hydroxyhexanoyl-[acp] + NADP(+) in the intracellular. MNXR23864_i (EC 1.1.1.100), encoded by MetaCyc_GHE8_724_MONOMER.
- H2O + a trans hex-2-enoyl-[acp] <=> an (R)-3-hydroxyhexanoyl-[acp] in the intracellular. MNXR23865_i (EC 4.2.1.59), no gene assigned.
- H(+) + NADPH + 3-oxo-eicosatrienoyl-CoA <=> NADP(+) + 3-hydroxy-eicosatrienoyl-CoA in the intracellular. MNXR62733_i (EC 1.1.1.100), encoded by MetaCyc_GHE8_724_MONOMER.
- H(+) + NADPH + an acetoacetyl-[acp] <=> NADP(+) + a (R)-3-hydroxybutanoyl-[acp] in the intracellular. MNXR23861_i (EC 1.1.1.100), encoded by MetaCyc_GHE8_724_MONOMER.
- H2O + a crotonyl-[acp] <=> a (R)-3-hydroxybutanoyl-[acp] in the intracellular. MNXR20006_i (EC 4.2.1.59), no gene assigned.
- H(+) + a cis,cis-delta11,23-3-oxo-C42:2-[acp] + NADPH <=> a cis,cis-delta11,23-3-hydroxyC42:2-[acp] + NADP(+) in the intracellular. MNXR64075_i (EC 1.1.1.100), encoded by MetaCyc_GHE8_724_MONOMER.
- H(+) + NADPH + a 3-oxo-dodecanoyl-[acp] <=> a (R)-3-hydroxydodecanoyl-[acp] + NADP(+) in the intracellular. MNXR23874_i (EC 1.1.1.100), encoded by MetaCyc_GHE8_724_MONOMER.
- H2O + a trans dodec-2-enoyl-[acp] <=> a (R)-3-hydroxydodecanoyl-[acp] in the intracellular. MNXR23875_i (EC 4.2.1.59), no gene assigned.
- H(+) + a cis,cis-delta5,17-3-oxo-C36:2-[acp] + NADPH <=> a cis,cis-delta5,17-3-hydroxyC36:2[acp] + NADP(+) in the intracellular. MNXR64058_i (EC 1.1.1.100), encoded by MetaCyc_GHE8_724_MONOMER.
- H(+) + a cis,cis-delta17,35-3-oxo-C54:2-[acp] + NADPH <=> a cis,cis-delta17,35-3-hydroxyC54:2-[acp] + NADP(+) in the intracellular. MNXR64025_i (EC 1.1.1.100), encoded by MetaCyc_GHE8_724_MONOMER.
- H(+) + NADPH + a 3-oxo-decanoyl-[acp] <=> NADP(+) + an (R)-3-hydroxydecanoyl-[acp] in the intracellular. MNXR23871_i (EC 1.1.1.100), encoded by MetaCyc_GHE8_724_MONOMER.
- H2O + a trans-Δ2-decenoyl-[acp] <=> an (R)-3-hydroxydecanoyl-[acp] in the intracellular. MNXR20342_i (EC 4.2.1.59), no gene assigned.
- H(+) + a cis,cis-delta9,21-3-oxo-C40:2-[acp] + NADPH <=> a cis,cis-delta9,21-3-hydroxyC40:2-[acp] + NADP(+) in the intracellular. MNXR64037_i (EC 1.1.1.100), encoded by MetaCyc_GHE8_724_MONOMER.
- H(+) + NADPH + a 3-oxo-octanoyl-[acp] <=> a (R)-3-hydroxyoctanoyl-[acp] + NADP(+) in the intracellular. MNXR23868_i (EC 1.1.1.100), encoded by MetaCyc_GHE8_724_MONOMER.
- H2O + a trans oct-2-enoyl-[acp] <=> a (R)-3-hydroxyoctanoyl-[acp] in the intracellular. MNXR20007_i (EC 4.2.1.59), no gene assigned.
- H(+) + a cis,cis-delta13,31-3-oxo-C50:2-[acp] + NADPH <=> a cis,cis-delta13,31-3-hydroxy C50:2-[acp] + NADP(+) in the intracellular. MNXR64011_i (EC 1.1.1.100), encoded by MetaCyc_GHE8_724_MONOMER.
- H(+) + a cis,cis-delta9,27-3-oxo-C46:2-[acp] + NADPH <=> a cis,cis-delta9,27-3-hydroxyC46:2-[acp] + NADP(+) in the intracellular. MNXR64073_i (EC 1.1.1.100), encoded by MetaCyc_GHE8_724_MONOMER.
- H(+) + a cis,cis-delta15,27-3-oxo-C46:2-[acp] + NADPH <=> a cis,cis-delta15,27-3-hydroxyC46:2-[acp] + NADP(+) in the intracellular. MNXR64065_i (EC 1.1.1.100), encoded by MetaCyc_GHE8_724_MONOMER.
- H(+) + a cis,cis-delta19,37-3-oxo-C56:2-[acp] + NADPH <=> a cis,cis-delta19,37-3-hydroxy-C56:2-[acp] + NADP(+) in the intracellular. MNXR64059_i (EC 1.1.1.100), encoded by MetaCyc_GHE8_724_MONOMER.
- H(+) + a cis-delta15-3-oxo-C34:1-[acp] + NADPH <=> a cis-delta15-3-hydroxyC34:1-[acp] + NADP(+) in the intracellular. MNXR64051_i (EC 1.1.1.100), encoded by MetaCyc_GHE8_724_MONOMER.
- H(+) + a cis-delta13-3-oxo-C32:1-[acp] + NADPH <=> a cis-delta13-3-hydroxyC32:1-[acp] + NADP(+) in the intracellular. MNXR64039_i (EC 1.1.1.100), encoded by MetaCyc_GHE8_724_MONOMER.
- H(+) + a 3-oxo-petroslinoyl-[acp] + NADPH <=> a (R)-3-hydroxypetroselinoyl-[acp] + NADP(+) in the intracellular. MNXR23888_i (EC 1.1.1.100), encoded by MetaCyc_GHE8_724_MONOMER.
- a petrosel-2-enoyl-[acp] + H2O <=> a (R)-3-hydroxypetroselinoyl-[acp] in the intracellular. MNXR23889_i (EC 4.2.1.-), no gene assigned.
- H(+) + NADPH + a 3-oxoacyl-[acp] <=> NADP(+) + a (3R)-3-hydroxyacyl-[acyl-carrier protein] in the intracellular. MNXR19616_i (EC 1.1.1.100), encoded by MetaCyc_GHE8_724_MONOMER.
- H2O + a trans-2-enoyl-[acyl-carrier protein] <=> a (3R)-3-hydroxyacyl-[acyl-carrier protein] in the intracellular. MNXR19611_i (EC 4.2.1.59), encoded by MetaCyc_GHE8_1308_MONOMER.
- H(+) + a 3-oxo-glutaryl-[acp] methyl ester + NADPH <=> a 3R-hydroxyglutaryl-[acp] methyl ester + NADP(+) in the intracellular. MNXR21506_i (EC 1.1.1.100), no gene assigned.
- a 3R-hydroxyglutaryl-[acp] methyl ester <=> an enoylglutaryl-[acp] methyl ester + H2O in the intracellular. MNXR21507_i (EC 4.2.1.59), no gene assigned.
- H(+) + NADPH + 3-oxo-docosapentaenoyl-CoA <=> NADP(+) + 3-hydroxy-docosapentaenoyl-CoA in the intracellular. MNXR62989_i (EC 1.1.1.100), encoded by MetaCyc_GHE8_724_MONOMER.
- H(+) + (S)-2-hydroxy-2-ethyl-3-oxobutanoate + NADPH <=> (2R,3R)-2,3-dihydroxy-3-methylpentanoate + NADP(+) in the intracellular. MNXR3146_i (EC 1.1.1.86), encoded by MetaCyc_GHE8_646_MONOMER.
- H(+) + NADPH <=> NADP(+) + H2 in the intracellular. hydrogen:NADP+ oxidoreductase (EC 1.12.1.2, 1.12.1.3), encoded by MetaCyc_GHE8_2094_MONOMER.
- 2 H(+) + H2 + a menaquinone <=> 2 H(+) + a menaquinol in the intracellular. MNXR63898_i (EC 1.12.99.6), encoded by MetaCyc_GHE8_2093_MONOMER or MetaCyc_GHE8_2094_MONOMER.
- protoporphyrinogen(2-) + 3 a menaquinone <=> 3 a menaquinol + Protoporphyrin in the intracellular. MNXR63934_i (EC 1.3.5.3), no gene assigned.
- a menaquinol + oxaloacetate <=> a menaquinone + (S)-malate in the intracellular. MNXR52452_i (EC 1.1.5.4), encoded by MetaCyc_GHE8_1923_MONOMER.
- succinate(2-) + a menaquinone <=> a menaquinol + fumarate(2-) in the intracellular. MNXR52112_i (EC 1.3.5.4), encoded by MetaCyc_GHE8_2085_MONOMER.
- succinate(2-) + L-glutamine residue <=> an ubiquinol + fumarate(2-) in the intracellular. MNXR64189_i (EC 1.3.5.1), encoded by MetaCyc_GHE8_2087_MONOMER or MetaCyc_GHE8_2084_MONOMER.
- 2 a reduced c-type cytochrome + L-glutamine residue <=> an ubiquinol + 2 ferricytochrome c in the intracellular. MNXR61449_i (EC 1.10.2.2), encoded by MetaCyc_GHE8_1012_MONOMER.
- H2O + pyruvate + L-glutamine residue <=> CO(2) + an ubiquinol + acetate in the intracellular. MNXR62394_i (EC 1.2.5.1), encoded by MetaCyc_GHE8_1022_MONOMER.
- 5 H(+) + NADH(2-) + L-glutamine residue <=> 4 H(+) + an ubiquinol + NAD(+) in the intracellular. MNXR62045_i (EC 1.6.5.3), encoded by MetaCyc_GHE8_62_MONOMER or MetaCyc_GHE8_835_MONOMER or MetaCyc_GHE8_844_MONOMER or MetaCyc_GHE8_845_MONOMER or MetaCyc_GHE8_872_MONOMER or MetaCyc_GHE8_836_MONOMER or MetaCyc_GHE8_837_MONOMER or MetaCyc_GHE8_838_MONOMER or MetaCyc_GHE8_841_MONOMER or MetaCyc_GHE8_843_MONOMER or MetaCyc_GHE8_848_MONOMER.
- H(+) + NADH(2-) + L-glutamine residue <=> an ubiquinol + NAD(+) in the intracellular. MNXR63912_i (EC 1.6.5.3, 1.6.5.9), encoded by MetaCyc_GHE8_835_MONOMER or MetaCyc_GHE8_844_MONOMER or MetaCyc_GHE8_872_MONOMER.
- (S)-dihydroorotate + L-glutamine residue <=> an ubiquinol + orotate in the intracellular. MNXR63948_i (EC 1.3.5.2, 1.3.99.11), encoded by MetaCyc_GHE8_2006_MONOMER.
- H(+) + an ubiquinol + S-adenosyl-L-homocysteine <=> S-adenosyl-L-methionine + a demethylated ubiquinol in the intracellular. MNXR21696_i (EC 2.1.1.64), encoded by MetaCyc_GHE8_1219_MONOMER.
- S-adenosyl-L-homocysteine + malonyl-CoA methyl ester <=> S-adenosyl-L-methionine + malonyl-CoA in the intracellular. MNXR62389_i (EC 2.1.1.197), no gene assigned.
- H(+) + a palmitoyl-[acp] + malonyl-CoA <=> a 3-oxo-stearoyl-[acp] + CoA + CO(2) in the intracellular. MNXR63788_i (EC 2.3.1.41), encoded by MetaCyc_GHE8_726_MONOMER or MetaCyc_GHE8_1995_MONOMER or MetaCyc_GHE8_722_MONOMER.
- a palmitoyl-[acp] + a malonyl-[acp] <=> a 3-oxo-stearoyl-[acp] + CO(2) + holo-[acyl-carrier protein] in the intracellular. RXN3O-1803, encoded by MetaCyc_GHE8_726_MONOMER or MetaCyc_GHE8_1995_MONOMER.
- (KDO)2-(palmitoleoyl-myristoyl)-lipid A + holo-[acyl-carrier protein] <=> a myristoyl-[acp] + (KDO)2-(palmitoleoyl)-lipid IVA in the intracellular. MNXR37202_i (EC 2.3.1.-), no gene assigned.
- H(+) + NADH(2-) + a trans tetradec-2-enoyl-[acp] <=> a myristoyl-[acp] + NAD(+) in the intracellular. MNXR23953_i (EC 1.3.1.9), no gene assigned.
- H(+) + a myristoyl-[acp] + malonyl-CoA <=> CoA + CO(2) + a 3-oxo-palmitoyl-[acp] in the intracellular. MNXR63797_i (EC 2.3.1.41), encoded by MetaCyc_GHE8_726_MONOMER or MetaCyc_GHE8_1995_MONOMER or MetaCyc_GHE8_722_MONOMER.
- CO(2) + a 3-oxo-palmitoyl-[acp] + holo-[acyl-carrier protein] <=> a myristoyl-[acp] + a malonyl-[acp] in the intracellular. MNXR37885_i (EC 2.3.1.41), encoded by MetaCyc_GHE8_722_MONOMER.
- holo-[acyl-carrier protein] + Kdo2-lipid A(6-) <=> (KDO)2-(lauroyl)-lipid IVA + a myristoyl-[acp] in the intracellular. MNXR37201_i (EC 2.3.1.-), encoded by MetaCyc_GHE8_183_MONOMER or MetaCyc_GHE8_1562_MONOMER.
- H(+) + holo-[acyl-carrier protein] + malonyl-CoA <=> CoA + a malonyl-[acp] in the intracellular. MNXR62017_i (EC 2.3.1.39), encoded by MetaCyc_GHE8_723_MONOMER.
- a cis-delta11-C30:1-[acp] + a malonyl-[acp] <=> a cis-delta13-3-oxo-C32:1-[acp] + CO(2) + holo-[acyl-carrier protein] in the intracellular. MNXR64034_i (EC 2.3.1.41), encoded by MetaCyc_GHE8_722_MONOMER.
- a cis-delta13-C32:1-[acp] + a malonyl-[acp] <=> a cis-delta15-3-oxo-C34:1-[acp] + CO(2) + holo-[acyl-carrier protein] in the intracellular. MNXR64047_i (EC 2.3.1.41), encoded by MetaCyc_GHE8_722_MONOMER.
- a cis-docos-3-enoyl-[acp] + a malonyl-[acp] <=> a cis-delta5-3-oxo-C24:1-[acp] + CO(2) + holo-[acyl-carrier protein] in the intracellular. MNXR64038_i (EC 2.3.1.41), encoded by MetaCyc_GHE8_722_MONOMER.
- CO(2) + a 3-oxo-myristoyl-[acp] + holo-[acyl-carrier protein] <=> a dodecanoyl-[acp] + a malonyl-[acp] in the intracellular. MNXR37884_i (EC 2.3.1.41), no gene assigned.
- CO(2) + a 3-oxo-octanoyl-[acp] + holo-[acyl-carrier protein] <=> a malonyl-[acp] + a hexanoyl-[acp] in the intracellular. MNXR37881_i (EC 2.3.1.41), no gene assigned.
- CoA + CO(2) + a 3-oxo-behenoyl-[acp] <=> icosanoyl-CoA(4-) + a malonyl-[acp] in the intracellular. MNXR24531_i (EC 2.3.1.41), encoded by MetaCyc_GHE8_726_MONOMER or MetaCyc_GHE8_1995_MONOMER or MetaCyc_GHE8_722_MONOMER.
- CO(2) + a 3-oxo-decanoyl-[acp] + holo-[acyl-carrier protein] <=> an octanoyl-[acp] + a malonyl-[acp] in the intracellular. MNXR37882_i (EC 2.3.1.41), no gene assigned.
- H(+) + NADH(2-) + a trans oct-2-enoyl-[acp] <=> an octanoyl-[acp] + NAD(+) in the intracellular. MNXR23950_i (EC 1.3.1.9), no gene assigned.
- H(+) + an octanoyl-[acp] + malonyl-CoA <=> CoA + CO(2) + a 3-oxo-decanoyl-[acp] in the intracellular. MNXR63794_i (EC 2.3.1.41), encoded by MetaCyc_GHE8_726_MONOMER or MetaCyc_GHE8_1995_MONOMER or MetaCyc_GHE8_722_MONOMER.
- H(+) + a 2(R)-hydroperoxy fatty acid <=> CO(2) + H2O + fatty aldehyde in the intracellular. MNXR63219_i, no gene assigned.
- H(+) + pyruvate + a [pyruvate dehydrogenase E2 protein] N6-lipoyl-L-lysine <=> CO(2) + a [pyruvate dehydrogenase E2 protein] N6-S-acetyldihydrolipoyl-L-lysine in the intracellular. MNXR24112_i (EC 1.2.4.1), encoded by MetaCyc_GHE8_1022_MONOMER.
- Thiamine diphosphate + a [pyruvate dehydrogenase E2 protein] N6-S-acetyldihydrolipoyl-L-lysine <=> a [pyruvate dehydrogenase E2 protein] N6-lipoyl-L-lysine + 2-Hydroxyethyl-ThPP in the intracellular. MNXR62612_i, encoded by MetaCyc_GHE8_1022_MONOMER.
- pyruvate + 2-Hydroxyethyl-ThPP <=> H(+) + 2-acetyllactate + Thiamine diphosphate in the intracellular. 2-Acetolactate pyruvate-lyase (carboxylating) (EC 2.2.1.6), encoded by Tcr_0051 or Tcr_0634 or Tcr_0635 or Tcr_2032.
- H(+) + AMP + Thiamine diphosphate <=> ATP + thiamine(1+) in the intracellular. MNXR57101_i (EC 2.7.6.2), no gene assigned.
- H(+) + thiamine(1+) monophosphate(2-) + ADP <=> ATP + thiamine(1+) in the intracellular. MNXR5103_i (EC 2.7.1.89), no gene assigned.
- H2O + thiamine(1+) monophosphate(2-) <=> thiamine(1+) + phosphate in the intracellular. MNXR5047_i (EC 3.1.3.2), encoded by MetaCyc_GHE8_1290_MONOMER.
- NADH(2-) + 3-ammonio-2-oxopropyl phosphate(1-) + CO(2) <=> 4-(phosphonooxy)-L-threonine + NAD(+) in the intracellular. 4-(phosphonooxy)threonine:NAD oxidoreductase (EC 1.1.1.262), encoded by MetaCyc_GHE8_1699_MONOMER.
- 5,6,7,8-tetrahydrobiopterin + NAD(+) <=> H(+) + NADH(2-) + 7,8-dihydrobiopterin in the intracellular. MNXR37719_i (EC 1.5.1.-), no gene assigned.
- 4a-hydroxytetrahydrobiopterin <=> H2O + 7,8-dihydrobiopterin in the intracellular. MNXR37718_i (EC 4.2.1.96), encoded by MetaCyc_GHE8_641_MONOMER.
- NADH(2-) + H2O <=> (6R)-6beta-hydroxy-1,4,5,6-tetrahydronicotinamide adenine dinucleotide in the intracellular. MNXR22349_i, no gene assigned.
- NADH(2-) + H2O <=> (6S)-6beta-hydroxy-1,4,5,6-tetrahydronicotinamide adenine dinucleotide in the intracellular. MNXR22348_i, no gene assigned.
- H(+) + NADH(2-) + a trans hexadecenoyl-[acp] <=> a palmitoyl-[acp] + NAD(+) in the intracellular. MNXR23954_i (EC 1.3.1.9), no gene assigned.
- H(+) + NADH(2-) + a trans dodec-2-enoyl-[acp] <=> a dodecanoyl-[acp] + NAD(+) in the intracellular. MNXR23952_i (EC 1.3.1.9), no gene assigned.
- H(+) + a dodecanoyl-[acp] + malonyl-CoA <=> CoA + CO(2) + a 3-oxo-myristoyl-[acp] in the intracellular. MNXR63796_i (EC 2.3.1.41), encoded by MetaCyc_GHE8_726_MONOMER or MetaCyc_GHE8_1995_MONOMER or MetaCyc_GHE8_722_MONOMER.
- glycine + a [glycine-cleavage complex H protein] N6-lipoyl-L-lysine <=> a [glycine-cleavage complex H protein] N6-aminomethyldihydrolipoyl-L-lysine + CO(2) in the intracellular. MNXR20389_i (EC 1.4.4.2), no gene assigned.
- H(+) + a reduced hydrogenase 3 + CO(2) <=> an oxidized hydrogenase 3 + formate in the intracellular. MNXR22038_i, no gene assigned.
- 2 H(+) + a reduced hydrogenase 3 <=> an oxidized hydrogenase 3 + H2 in the intracellular. MNXR62576_i, encoded by MetaCyc_GHE8_2094_MONOMER.
- 2 H(+) + reduced ferredoxin <=> oxidized ferredoxin + H2 in the intracellular. hydrogen:ferredoxin oxidoreductase (EC 1.12.7.2, 1.12.99.-), encoded by MetaCyc_GHE8_2094_MONOMER.
- 5 H(+) + NADH(2-) + 2 reduced ferredoxin <=> 2 oxidized ferredoxin + NAD(+) + 2 H2 in the intracellular. hydrogen:NAD+, ferredoxin oxidoreductase (EC 1.12.1.4), encoded by MetaCyc_GHE8_2094_MONOMER.
- H(+) + NADH(2-) <=> NAD(+) + H2 in the intracellular. Hydrogen:NAD+ oxidoreductase (EC 1.12.1.2, 1.8.1.15), encoded by MetaCyc_GHE8_2094_MONOMER.
- H(+) + formate <=> CO(2) + H2 in the intracellular. R09094, encoded by MetaCyc_GHE8_1184_MONOMER.
- H(+) + a hexanoyl-[acp] + malonyl-CoA <=> CoA + CO(2) + a 3-oxo-octanoyl-[acp] in the intracellular. MNXR63793_i (EC 2.3.1.41), encoded by MetaCyc_GHE8_726_MONOMER or MetaCyc_GHE8_1995_MONOMER or MetaCyc_GHE8_722_MONOMER.
- CO(2) + a 3-oxoacyl-[acp] + holo-[acyl-carrier protein] <=> a malonyl-[acp] + acyl-[acyl-carrier protein] in the intracellular. MNXR61508_i (EC 2.3.1.41), encoded by MetaCyc_GHE8_726_MONOMER or MetaCyc_GHE8_1995_MONOMER or MetaCyc_GHE8_722_MONOMER.
- CO(2) + an acetoacetyl-[acp] + holo-[acyl-carrier protein] <=> acetyl-[acyl-carrier protein] + a malonyl-[acp] in the intracellular. MNXR47463_i (EC 2.3.1.41), encoded by MetaCyc_GHE8_726_MONOMER or MetaCyc_GHE8_1995_MONOMER.
- CO(2) + a 3-oxo-dodecanoyl-[acp] + holo-[acyl-carrier protein] <=> a decanoyl-[acp] + a malonyl-[acp] in the intracellular. MNXR37883_i (EC 2.3.1.41), encoded by MetaCyc_GHE8_726_MONOMER or MetaCyc_GHE8_1995_MONOMER.
- H(+) + NADH(2-) + a trans-Δ2-decenoyl-[acp] <=> a decanoyl-[acp] + NAD(+) in the intracellular. MNXR23951_i (EC 1.3.1.9), no gene assigned.
- H(+) + a decanoyl-[acp] + malonyl-CoA <=> CoA + CO(2) + a 3-oxo-dodecanoyl-[acp] in the intracellular. MNXR63795_i (EC 2.3.1.41), encoded by MetaCyc_GHE8_726_MONOMER or MetaCyc_GHE8_1995_MONOMER or MetaCyc_GHE8_722_MONOMER.
- H(+) + a butyryl-[acp] + malonyl-CoA <=> CoA + CO(2) + a 3-oxo-hexanoyl-[acp] in the intracellular. MNXR63792_i (EC 2.3.1.41), encoded by MetaCyc_GHE8_726_MONOMER or MetaCyc_GHE8_1995_MONOMER or MetaCyc_GHE8_722_MONOMER.
- CO(2) + a 3-oxo-hexanoyl-[acp] + holo-[acyl-carrier protein] <=> a butyryl-[acp] + a malonyl-[acp] in the intracellular. MNXR37880_i (EC 2.3.1.41), encoded by MetaCyc_GHE8_726_MONOMER or MetaCyc_GHE8_1995_MONOMER.
- H(+) + NADH(2-) + a crotonyl-[acp] <=> a butyryl-[acp] + NAD(+) in the intracellular. MNXR23948_i (EC 1.3.1.9), no gene assigned.
- H(+) + NADH(2-) + a trans hex-2-enoyl-[acp] <=> a hexanoyl-[acp] + NAD(+) in the intracellular. MNXR23949_i (EC 1.3.1.9), no gene assigned.
- H(+) + NADH(2-) + a trans-octadec-2-enoyl-[acp] <=> a stearoyl-[acp] + NAD(+) in the intracellular. MNXR23934_i (EC 1.3.1.9), no gene assigned.
- H(+) + NADH(2-) + lipoamide <=> (R)-dihydrolipoamide + NAD(+) in the intracellular. Dihydrolipoamide:NAD+ oxidoreductase (EC 1.8.1.4), encoded by MetaCyc_GHE8_1024_MONOMER or MetaCyc_GHE8_1528_MONOMER.
- H(+) + NADH(2-) + a [lipoyl-carrier protein] N6-lipoyl-L-lysine <=> a [lipoyl-carrier protein] N6-dihydrolipoyl-L-lysine + NAD(+) in the intracellular. MNXR61473_i (EC 1.8.1.4), encoded by MetaCyc_GHE8_1024_MONOMER or MetaCyc_GHE8_1528_MONOMER.
- H(+) + NADH(2-) + an [apo BCAA dehydrogenase E2 protein] N6-lipoyl-L-lysine <=> an [apo BCAA dehydrogenase E2 protein] N6-dihydrolipoyl-L-lysine + NAD(+) in the intracellular. MNXR22918_i (EC 1.8.1.4), encoded by MetaCyc_GHE8_1024_MONOMER.
- H(+) + NADH(2-) + a [2-oxoglutarate dehydrogenase E2 protein] N6-lipoyl-L-lysine <=> a [2-oxoglutarate dehydrogenase E2 protein] N6-dihydrolipoyl-L-lysine + NAD(+) in the intracellular. MNXR22917_i (EC 1.8.1.4), encoded by MetaCyc_GHE8_1024_MONOMER.
- NAD(+) <=> cyclic ADP-ribose: C15H20N5O13P2 + nicotinamide in the intracellular. RXN-13872, no gene assigned.
- cyclic ADP-ribose: C15H20N5O13P2 + H2O <=> ADP-D-ribose + H(+) in the intracellular. RXN-13873, no gene assigned.
- H2O + octanal + NAD(+) <=> 2 H(+) + NADH(2-) + octanoate in the intracellular. MNXR20704_i (EC 1.2.1.3), encoded by MetaCyc_GHE8_222_MONOMER or MetaCyc_GHE8_1937_MONOMER.
- H2O + NAD(+) + a primary alcohol <=> H(+) + NADH(2-) + alkyl hydroperoxide in the intracellular. MNXR62107_i (EC 1.8.1.-), encoded by MetaCyc_GHE8_1422_MONOMER or MetaCyc_GHE8_1595_MONOMER.
- H(+) + NADH(2-) + 3-oxo-fatty acyl-CoA(4-) <=> a (3S)-3-hydroxyacyl-CoA + NAD(+) in the intracellular. MNXR61444_i (EC 1.1.1.211, 1.1.1.35), encoded by MetaCyc_GHE8_724_MONOMER.
- H2O + a trans-2-enoyl-CoA <=> a (3S)-3-hydroxyacyl-CoA in the intracellular. MNXR20333_i (EC 4.2.1.17, 4.2.1.74), no gene assigned.
- a (3R)-3-hydroxyacyl-CoA <=> a (3S)-3-hydroxyacyl-CoA in the intracellular. MNXR20609_i (EC 5.1.2.3), no gene assigned.
- DNA + NAD(+) + (deoxynucleotides)(m) <=> AMP + beta-nicotinamide D-ribonucleotide + (deoxynucleotides)(m) in the intracellular. MNXR61938_i (EC 6.5.1.2), encoded by MetaCyc_GHE8_1272_MONOMER.
- diphosphate(3-) + AMP + deoxyribonucleotide <=> deoxyribonucleotide + ATP + (deoxynucleotides)(m) in the intracellular. MNXR61937_i (EC 6.5.1.1), encoded by MetaCyc_GHE8_1715_MONOMER.
- ATP + octanoate + lipoylprotein <=> diphosphate(3-) + AMP + a [lipoyl-carrier protein] N6-octanoyl-L-lysine in the intracellular. MNXR63877_i, no gene assigned.
- 2 5'-deoxyadenosine + 2 L-methionine zwitterion + a [lipoyl-carrier protein] N6-lipoyl-L-lysine <=> 2 S-adenosyl-L-methionine + a [lipoyl-carrier protein] N6-octanoyl-L-lysine + 2 hydrogen sulfide in the intracellular. MNXR63990_i (EC 2.8.1.8), encoded by MetaCyc_GHE8_1682_MONOMER.
- an octanoyl-[acp] + lipoylprotein <=> a [lipoyl-carrier protein] N6-octanoyl-L-lysine + holo-[acyl-carrier protein] in the intracellular. MNXR63989_i (EC 2.3.1.181), encoded by MetaCyc_GHE8_1681_MONOMER.
- a cis-delta19-C38:1-[acp] + a malonyl-[acp] <=> a cis-delta21-3-oxo-C40:1-[acp] + CO(2) + holo-[acyl-carrier protein] in the intracellular. MNXR64018_i (EC 2.3.1.41), encoded by MetaCyc_GHE8_726_MONOMER or MetaCyc_GHE8_1995_MONOMER.
- a cis-delta7-C26:1-[acp] + a malonyl-[acp] <=> a cis-delta9-3-oxo-C28:1-[acp] + CO(2) + holo-[acyl-carrier protein] in the intracellular. MNXR64033_i (EC 2.3.1.41), encoded by MetaCyc_GHE8_726_MONOMER or MetaCyc_GHE8_1995_MONOMER.
- H(+) + a pimelyl-[acp] + L-alanine zwitterion <=> 8-amino-7-oxononanoic acid zwitterion + CO(2) + holo-[acyl-carrier protein] in the intracellular. MNXR37414_i (EC 2.3.1.47), encoded by MetaCyc_GHE8_2035_MONOMER.
- H(+) + glycine + succinyl-CoA <=> CoA + CO(2) + 5-aminolevulinate in the intracellular. MNXR61836_i (EC 2.3.1.37), encoded by MetaCyc_GHE8_2035_MONOMER.
- 2 H(+) + urea-1-carboxylate + ADP + phosphate <=> urea + CO(2) + H2O + ATP in the intracellular. MNXR11510_i (EC 6.3.4.6), encoded by MetaCyc_GHE8_1841_MONOMER.
- 2-Hydroxymuconate semialdehyde + CO(2) <=> H(+) + H(+) + 2-hydroxy-5-carboxymuconate-6-semialdehyde in the intracellular. MNXR62231_i, no gene assigned.
- H(+) + 2-hydroxy-5-carboxymuconate-6-semialdehyde <=> 3,4-dihydroxybenzoate + dioxygen in the intracellular. MNXR21085_i, no gene assigned.
- a 7,8-dihydroxy-long-chain acyl-[acp]: + dioxygen + a reduced flavodoxin <=> 7-oxoheptanoyl-[acyl-carrier-protein]: + an n-alkanal + 2 H2O + an oxidized flavodoxin in the intracellular. RXN-13991, no gene assigned.
- acyl-[acyl-carrier protein] + 2 a reduced flavodoxin + 3 dioxygen <=> a pimelyl-[acp] + an n-alkanal + 2 an oxidized flavodoxin + 3 H2O + H(+) in the intracellular. RXN-13834, no gene assigned.
- 7-oxoheptanoyl-[acyl-carrier-protein]: + an oxidized flavodoxin + H2O <=> a pimelyl-[acp] + a reduced flavodoxin + H(+) in the intracellular. RXN-13837, no gene assigned.
- a 7-hydroxy-long-chain acyl-[acp]: + a reduced flavodoxin + dioxygen <=> a 7,8-dihydroxy-long-chain acyl-[acp]: + an oxidized flavodoxin + H2O in the intracellular. RXN-13836, no gene assigned.
- acyl-[acyl-carrier protein] + a reduced flavodoxin + dioxygen <=> a 7-hydroxy-long-chain acyl-[acp]: + an oxidized flavodoxin + H2O in the intracellular. RXN-13835, no gene assigned.
- H2O + dGTP(3-) + an oxidized flavodoxin <=> a reduced flavodoxin + GTP in the intracellular. MNXR24366_i, no gene assigned.
- H2O + dATP + an oxidized flavodoxin <=> ATP + a reduced flavodoxin in the intracellular. MNXR24365_i, no gene assigned.
- H2O + dCTP(3-) + an oxidized flavodoxin <=> a reduced flavodoxin + CTP(3-) in the intracellular. MNXR24363_i, no gene assigned.
- H2O + an oxidized flavodoxin + dUTP(3-) <=> UTP (3-) + a reduced flavodoxin in the intracellular. MNXR24364_i, no gene assigned.
- diphosphate(3-) + a uridylylated PII protein <=> a PII protein + UTP (3-) in the intracellular. MNXR24870_i (EC 2.7.7.59), encoded by MetaCyc_GHE8_1320_MONOMER.
- diphosphate(3-) + CMP-N-acyl-beta-neuraminate <=> N-acylneuraminate + CTP(3-) in the intracellular. CTP:N-acylneuraminate cytidylyltransferase (EC 2.7.7.43), encoded by MetaCyc_GHE8_1492_MONOMER.
- H(+) + 2-iminoacetate + hydrogen peroxide <=> glycine + dioxygen in the intracellular. MNXR22261_i (EC 1.4.3.19), encoded by MetaCyc_GHE8_1384_MONOMER.
- 2 Fe(2+) + 2 dioxygen <=> 2 Fe(3+) + 2 superoxide in the intracellular. MNXR22215_i, no gene assigned.
- H(+) + Fe(2+) + hydrogen peroxide <=> Fe(3+) + H2O + hydroxyl in the intracellular. MNXR62621_i, no gene assigned.
- H(+) + 8-oxo-dGTP <=> dGTP(3-) + hydroxyl in the intracellular. MNXR62372_i, no gene assigned.
- H(+) + 8-oxo-GTP <=> GTP + hydroxyl in the intracellular. MNXR62371_i, no gene assigned.
- 5,6,7,8-tetrahydrobiopterin + dioxygen + L-phenylalanine <=> 4a-hydroxytetrahydrobiopterin + L-tyrosine zwitterion in the intracellular. L-phenylalanine,tetrahydrobiopterin:oxygen oxidoreductase(4-hydroxylating) (EC 1.14.16.1), no gene assigned.
- 2-iminoacetate + C15815 + L-tyrosine zwitterion <=> 4-methyl-5-(2-phosphonatooxyethyl)thiazole(2-) in the intracellular. R07465, encoded by Tcr_0145.
- 4-methyl-5-(2-phosphonatooxyethyl)thiazole(2-) <=> C15815 + 1-deoxy-D-xylulose 5-phosphate(2-) + L-tyrosine zwitterion in the intracellular. R07464, encoded by Tcr_0145.
- 2-iminoacetate + 1-deoxy-D-xylulose 5-phosphate(2-) + a thiocarboxy-adenylated-[ThiS-Protein] <=> a ThiS sulfur-carrier protein + 2 H2O + (R,Z)- 2-(2-carboxy-4-methylthiazol-5(2H)-ylidene)ethyl phosphate in the intracellular. MNXR24802_i (EC 2.8.1.10), encoded by MetaCyc_GHE8_145_MONOMER.
- diphosphate(3-) + a carboxy-adenylated-[ThiS sulfur-carrier protein] <=> a ThiS sulfur-carrier protein + ATP in the intracellular. MNXR24017_i (EC 2.7.7.73), no gene assigned.
- 2 H(+) + 2-Methyl-4-amino-5-hydroxymethylpyrimidine diphosphate + (R,Z)- 2-(2-carboxy-4-methylthiazol-5(2H)-ylidene)ethyl phosphate <=> diphosphate(3-) + CO(2) + thiamine(1+) monophosphate(2-) in the intracellular. MNXR62641_i (EC 2.5.1.3), encoded by MetaCyc_GHE8_144_MONOMER.
- 2 H(+) + L-2-amino-3-oxobutanoate <=> ammonioacetone + CO(2) in the intracellular. R03758 (EC 1.1.1.103), no gene assigned.